AGORA2 Enterococcus saccharolyticus DSM8903: Pyruvate metabolism
Organism: Enterococcus saccharolyticus DSM8903
12 reactions and 19 genes.

1. Acetyl-CoA:carbon-dioxide ligase (ADP-forming) (ACCOACL), EC 6.4.1.2
   Acetyl-CoA + Carboxybiotin-carboxyl-carrier protein -> Holocarboxylase (biotin covalent bound to Lys residue of apoC) + Malonyl-CoA  (cytosol)
   Genes: g.1031.peg.1426 and g.1031.peg.1426

2. acetate kinase (ACKr), EC 2.7.2.1
   Acetate + ATP <-> Acetyl phosphate + ADP  (cytosol)
   Genes: g.1031.peg.1263

3. phosphotransacetylase (PTAr), EC 2.3.1.8
   Acetyl-CoA + phosphate <-> Acetyl phosphate + CoA  (cytosol)
   Genes: g.1031.peg.1419

4. alcohol dehydrogenase (glycerol) (ALCD19), EC 1.1.1.1
   D-Glyceraldehyde + H+ + NADH <-> Glycerol + NAD+  (cytosol)
   Genes: g.1031.peg.2418 or g.1031.peg.2192 or g.1031.peg.2912 or g.1031.peg.2855 or g.1031.peg.2616

5. Lactaldehyde Dehydrogenase (LCADi), EC 1.2.1.22
   H2O + (S)-lactaldehyde + NAD+ -> 2 H+ + L-lactate + NADH  (cytosol)
   Genes: g.1031.peg.2493 and g.1031.peg.2493

6. S lactate acetaldehyde lyase formate forming (LACL)
   L-lactate -> Acetaldehyde + Formate  (cytosol)
   Genes: g.1031.peg.1499

7. L-Lactate dehydrogenase, irreversible (L_LACD)
   2 Ferricytochrome c + L-lactate -> 2 Ferrocytochrome C + 2 H+ + Pyruvate  (cytosol)
   Genes: g.1031.peg.308

8. Pyruvate-flavodoxin oxidoreductase (EC 1.2.7.-) (POR4), EC 1.2.7.1
   Acetyl-CoA + CO2 + Reduced ferredoxin <-> CoA + Oxidized ferredoxin + H+ + Pyruvate  (cytosol)
   Genes: (g.1031.peg.478 or g.1031.peg.1510) or (g.1031.peg.839 or g.1031.peg.1381) or (g.1031.peg.1381 or g.1031.peg.422) or (g.1031.peg.93 or g.1031.peg.1510)

9. L-Lactate dehydrogenase (ubiquinone) (L_LACD2), EC 1.1.2.3
   L-lactate + Ubiquinone-8 -> Pyruvate + Ubiquinol-8  (cytosol)
   Genes: g.1031.peg.308

10. L-Lactate dehydrogenase (menaquinone) (L_LACD3), EC 1.1.2.3
   L-lactate + Menaquinone 8 -> Menaquinol 8 + Pyruvate  (cytosol)
   Genes: g.1031.peg.308

11. Malic Enzyme (NADP) (ME2), EC 1.1.1.40
   L-malate + NADP+ -> CO2 + NADPH + Pyruvate  (cytosol)
   Genes: g.1031.peg.1064

12. Methylglyoxal Synthase (MGSA), EC 4.2.3.3
   Dihydroxyacetone phosphate -> methylglyoxal + phosphate  (cytosol)
   Genes: g.1031.peg.1817